outputC (diCenzo-GC/Tn-Core): Aminoacyl-tRNA biosynthesis
Organism: an organism or community that the file does not name
21 reactions and 22 genes.
The model file names no subsystems; reactions are grouped by the subsystem or pathway that their identifiers have in BiGG, VMH, KEGG or MetaCyc, so a group may be only a fragment of its pathway.

1. L-Alanyl-tRNA(Ala) synthetase, EC 6.1.1.7
   H+ + ATP + L-Alanine + tRNA(Ala) → PPi + AMP + L-Alanyl-tRNA  (cytosol)
   Genes: smc00475

2. L-Arginyl-tRNA(Arg) synthetase, EC 6.1.1.19
   H+ + ATP + L-Arginine + tRNA(Arg) → PPi + AMP + L-Arginyl-tRNA  (cytosol)
   Genes: smc02073

3. L-Aspartyl-tRNA(Asn) synthetase, EC 6.1.1.23
   H+ + ATP + L-Aspartate + tRNA(Asp) → PPi + AMP + Asp-tRNA(Asn)  (cytosol)
   Genes: unknown gene

4. L-Aspartyl-tRNA(Asn) amidotransferase, EC 6.3.5.6
   ATP + H2O + L-Asparagine + Asp-tRNA(Asn) → H+ + ADP + Phosphate + L-Glutamate + Asn-tRNA(Asn)  (cytosol)
   Genes: smc01350 and smc01352 and smc01353

5. L-Glutamyl-tRNA(Gln) synthetase, EC 6.1.1.24
   H+ + ATP + L-Glutamate + tRNA(Gln) → PPi + AMP + Glu-tRNA(Gln)  (cytosol)
   Genes: unknown gene

6. L-Glutamyl-tRNA(Gln) amidotransferase, EC 6.3.5.7
   ATP + H2O + L-Glutamine + Glu-tRNA(Gln) → H+ + ADP + Phosphate + L-Glutamate + Gln-tRNA(Gln)  (cytosol)
   Genes: smc01350 and smc01352 and smc01353

7. L-Aspartyl-tRNA(Asp) synthetase, EC 6.1.1.12, 6.1.1.23
   H+ + ATP + L-Aspartate + tRNA(Asp) → PPi + AMP + L-Aspartyl-tRNA(Asp)  (cytosol)
   Genes: smc01756

8. L-Cysteinyl-tRNA(Cys) synthetase, EC 6.1.1.16
   H+ + ATP + L-Cysteine + tRNA(Cys) → PPi + AMP + L-Cysteinyl-tRNA(Cys)  (cytosol)
   Genes: smc02551

9. L-Glycyl-tRNA(Gly) synthetase, EC 6.1.1.14
   Glycine + H+ + ATP + tRNA(Gly) → PPi + AMP + Glycyl-tRNA(Gly)  (cytosol)
   Genes: smc00851 and smc00855

10. L-Isoleucyl:tRNA(Ile) synthetase, EC 6.1.1.5
   H+ + ATP + L-Isoleucine + tRNA(Ile) → PPi + AMP + L-Isoleucyl-tRNA(Ile)  (cytosol)
   Genes: smc00908

11. L-Leucyl-tRNA(Leu) synthetase, EC 6.1.1.4
   H+ + ATP + L-Leucine + tRNA(Leu) → PPi + AMP + L-Leucyl-tRNA  (cytosol)
   Genes: smc02804

12. L-Lysyl-tRNA(Lys) synthetase, EC 6.1.1.6
   H+ + ATP + L-Lysine + tRNA(Lys) → PPi + AMP + L-Lysyl-tRNA  (cytosol)
   Genes: smc03173

13. L-Methionyl-tRNA(Met) synthetase, EC 6.1.1.10
   H+ + ATP + L-Methionine + tRNA(Met) → PPi + AMP + L-Methionyl-tRNA  (cytosol)
   Genes: smc01192

14. L-Phenylalanyl-tRNA(Phe) synthetase, EC 6.1.1.20
   H+ + ATP + L-Phenylalanine + tRNA(Phe) → PPi + AMP + L-Phenylalanyl-tRNA(Phe)  (cytosol)
   Genes: smc00365 and smc00366

15. L-Prolyl-tRNA(Pro) synthetase, EC 6.1.1.15
   H+ + ATP + L-Proline + tRNA(Pro) → PPi + AMP + L-Prolyl-tRNA(Pro)  (cytosol)
   Genes: smc01934

16. L-Seryl-tRNA(Ser) synthetase, EC 6.1.1.11
   H+ + ATP + L-Serine + tRNA(Ser) → PPi + AMP + L-Seryl-tRNA(Ser)  (cytosol)
   Genes: smc02064

17. L-Threonyl-tRNA(Thr) synthetase, EC 6.1.1.3
   L-Threonine + H+ + ATP + tRNA(Thr) → PPi + AMP + L-Threonyl-tRNA(Thr)  (cytosol)
   Genes: smc01010

18. L-Tryptophanyl-tRNA(Trp) synthetase, EC 6.1.1.2
   H+ + ATP + L-Tryptophan + tRNA(Trp) → PPi + AMP + L-Tryptophanyl-tRNA(Trp)  (cytosol)
   Genes: smc01121

19. L-Tyrosyl-tRNA(Tyr) synthetase, EC 6.1.1.1
   H+ + ATP + L-Tyrosine + tRNA(Tyr) → PPi + AMP + L-Tyrosyl-tRNA(Tyr)  (cytosol)
   Genes: smc00526

20. L-Valyl-tRNA(Val) synthetase, EC 6.1.1.9
   H+ + ATP + L-Valine + tRNA(Val) → PPi + AMP + L-Valyl-tRNA(Val)  (cytosol)
   Genes: smc02080

21. L-Histidyl-tRNA(His) synthetase, EC 6.1.1.21
   H+ + ATP + L-Histidine + tRNA(His) → PPi + AMP + L-Histidyl-tRNA(His)  (cytosol)
   Genes: smc00919